One subsystem of Lactobacillus crispatus strain UMNLC9 (Tjmoutinho/Lactobacillus), a genome-scale metabolic model of Lactobacillus crispatus: 15 reactions and 13 genes.
The model file names no subsystems; reactions are grouped by the subsystem or pathway that their identifiers have in BiGG, VMH, KEGG or MetaCyc, so a group may be only a fragment of its pathway.

1. ATP:L-aspartate 4-phosphotransferase, EC 2.7.2.4
   ATP + L-Aspartate ⇌ ADP + 4-Phospho-L-aspartate  (cytosol)
   Genes: 47770__SBML_DOTHSBML_DOT__peg_._298 or 47770__SBML_DOTHSBML_DOT__peg_._550

2. L-Aspartate-4-semialdehyde:NADP+ oxidoreductase (phosphorylating), EC 1.2.1.11
   NADPH + H+ + 4-Phospho-L-aspartate → NADP + Phosphate + L-Aspartate4-semialdehyde  (cytosol)
   Genes: 47770__SBML_DOTHSBML_DOT__peg_._305 or 47770__SBML_DOTHSBML_DOT__peg_._305

3. L-Homoserine:NAD+ oxidoreductase, EC 1.1.1.3
   NAD + L-Homoserine ⇌ NADH + H+ + L-Aspartate4-semialdehyde  (cytosol)
   Genes: 47770__SBML_DOTHSBML_DOT__peg_._552 or 47770__SBML_DOTHSBML_DOT__peg_._552

4. L-Homoserine:NADP+ oxidoreductase, EC 1.1.1.3
   NADP + L-Homoserine ⇌ NADPH + H+ + L-Aspartate4-semialdehyde  (cytosol)
   Genes: 47770__SBML_DOTHSBML_DOT__peg_._552 or 47770__SBML_DOTHSBML_DOT__peg_._552

5. ATP:(R)-glycerate 3-phosphotransferase, EC 2.7.1.31
   ATP + Glycerate ⇌ ADP + H+ + 3-Phosphoglycerate  (cytosol)
   Genes: 47770__SBML_DOTHSBML_DOT__peg_._177 or 47770__SBML_DOTHSBML_DOT__peg_._1761

6. 5,10-Methylenetetrahydrofolate:glycine hydroxymethyltransferase, EC 2.1.2.1
   H2O + Glycine + 5-10-Methylenetetrahydrofolate ⇌ L-Serine + Tetrahydrofolate  (cytosol)
   Genes: 47770__SBML_DOTHSBML_DOT__peg_._1769

7. L-serine ammonia-lyase, EC 4.2.1.13, 4.3.1.17, 4.3.1.19
   L-Serine → NH3 + Pyruvate  (cytosol)
   Genes: 47770__SBML_DOTHSBML_DOT__peg_._1101 and 47770__SBML_DOTHSBML_DOT__peg_._1102

8. D-Glycerate:NADP+ 2-oxidoreductase, EC 1.1.1.79, 1.1.1.81
   NADP + Glycerate ⇌ NADPH + H+ + Hydroxypyruvate  (cytosol)
   Genes: 47770__SBML_DOTHSBML_DOT__peg_._1658 or 47770__SBML_DOTHSBML_DOT__peg_._1658

9. D-Glycerate:NAD+ 2-oxidoreductase, EC 1.1.1.26, 1.1.1.29, 1.1.1.81
   NAD + Glycerate ⇌ NADH + H+ + Hydroxypyruvate  (cytosol)
   Genes: 47770__SBML_DOTHSBML_DOT__peg_._1658 or 47770__SBML_DOTHSBML_DOT__peg_._1658 or 47770__SBML_DOTHSBML_DOT__peg_._1658

10. ATP:L-homoserine O-phosphotransferase, EC 2.7.1.39
   ATP + L-Homoserine ⇌ ADP + H+ + O-Phospho-L-homoserine  (cytosol)
   Genes: 47770__SBML_DOTHSBML_DOT__peg_._553

11. O-phospho-L-homoserine phosphate-lyase (adding water;L-threonine-forming), EC 4.2.3.1, 4.2.99.2
   H2O + O-Phospho-L-homoserine → Phosphate + L-Threonine  (cytosol)
   Genes: 47770__SBML_DOTHSBML_DOT__peg_._551

12. rxn12191, EC 1.1.1.-, 1.1.1.1
   NADP + Choline ⇌ NADPH + H+ + Betaine aldehyde  (cytosol)
   Genes: 47770__SBML_DOTHSBML_DOT__peg_._593

13. choline dehydrogenase, EC 1.1.1.1
   NAD + Choline ⇌ NADH + H+ + Betaine aldehyde  (cytosol)
   Genes: 47770__SBML_DOTHSBML_DOT__peg_._593

14. (R)-1-Aminopropan-2-ol:NAD+ oxidoreductase, EC 1.1.1.75
   NAD + 1-Aminopropan-2-ol → NADH + H+ + Aminoacetone  (cytosol)

15. Aminoacetone:oxygen oxidoreductase(deaminating)(flavin-containing), EC 1.4.3.21, 1.4.3.4
   H2O + O2 + Aminoacetone → NH3 + H2O2 + 2-Oxopropanal  (cytosol)

Genes: 47770__SBML_DOTHSBML_DOT__peg_._1101, 47770__SBML_DOTHSBML_DOT__peg_._1102, 47770__SBML_DOTHSBML_DOT__peg_._298, 47770__SBML_DOTHSBML_DOT__peg_._550, 47770__SBML_DOTHSBML_DOT__peg_._177, 47770__SBML_DOTHSBML_DOT__peg_._1761, 47770__SBML_DOTHSBML_DOT__peg_._1769, 47770__SBML_DOTHSBML_DOT__peg_._552, 47770__SBML_DOTHSBML_DOT__peg_._305, 47770__SBML_DOTHSBML_DOT__peg_._1658, 47770__SBML_DOTHSBML_DOT__peg_._553, 47770__SBML_DOTHSBML_DOT__peg_._593, 47770__SBML_DOTHSBML_DOT__peg_._551

Subsystem: Glycine, serine and threonine metabolism